Cardiolipin Biosynthesis CL(a-13:0/15:0/a-15:0/18:0) (SMP0311264)

Organism: Mus musculus
Category: Metabolite Pathway / Metabolic

Summary
Cardiolipin (CL) is an important component of the inner mitochondrial membrane where it constitutes about 20% of the total lipid composition. It is essential for the optimal function of numerous enzymes that are involved in mitochondrial energy metabolism (Wikipedia). Cardiolipin biosynthesis occurs mainly in the mitochondria, but there also exists an alternative synthesis route for CDP-diacylglycerol that takes place in the endoplasmic reticulum. This second route may supplement this pathway. All membrane-localized enzymes are coloured dark green in the image. First, dihydroxyacetone phosphate (or glycerone phosphate) from glycolysis is used by the cytosolic enzyme glycerol-3-phosphate dehydrogenase [NAD(+)] to synthesize sn-glycerol 3-phosphate. Second, the mitochondrial outer membrane enzyme glycerol-3-phosphate acyltransferase esterifies an acyl-group to the sn-1 position of sn-glycerol 3-phosphate to form 1-acyl-sn-glycerol 3-phosphate (lysophosphatidic acid or LPA). Third, the enzyme 1-acyl-sn-glycerol-3-phosphate acyltransferase converts LPA into phosphatidic acid (PA or 1,2-diacyl-sn-glycerol 3-phosphate) by esterifying an acyl-group to the sn-2 position of the glycerol backbone. PA is then transferred to the inner mitochondrial membrane to continue cardiolipin synthesis. Fourth, magnesium-dependent phosphatidate cytidylyltransferase catalyzes the conversion of PA into CDP-diacylglycerol. Fifth, CDP-diacylglycerol--glycerol-3-phosphate 3-phosphatidyltransferase synthesizes phosphatidylglycerophosphate (PGP). Sixth, phosphatidylglycerophosphatase and protein-tyrosine phosphatase dephosphorylates PGP to form phosphatidylglycerol (PG). Last, cardiolipin synthase catalyzes the synthesis of cardiolipin by transferring a phosphatidyl group from a second CDP-diacylglycerol to PG. It requires a divalent metal cation cofactor.

References
PMID 3027100, PMID 3755721, PMID 3015943, PMID 1721057, PMID 16682971, PMID 16141072